One subsystem of Achromobacter xylosoxidans GCA_001299155.1 (cristalzucsd/Achromobacter_xylosoxidans), a genome-scale metabolic model of Achromobacter xylosoxidans: 19 reactions and 24 genes.
The model file names no subsystems; reactions are grouped by the subsystem or pathway that their identifiers have in BiGG, VMH, KEGG or MetaCyc, so a group may be only a fragment of its pathway.

reaction | equation | compartment | EC | gene rule | PMID
Fructose-bisphosphatase | D-Fructose 1,6-bisphosphate + H2O → Phosphate + D-Fructose 6-phosphate | cytoplasm | 3.1.3.11 | G_CUI55451__46__1 | -
Glucose-6-phosphate isomerase | D-Glucose 6-phosphate ⇌ D-Fructose 6-phosphate | cytoplasm | 5.3.1.9 | G_CUJ30160__46__1 or G_CUI36791__46__1 | -
Fructose 6-phosphate aldolase | D-Fructose 6-phosphate ⇌ Glyceraldehyde 3-phosphate + Dihydroxyacetone | cytoplasm | 4.1.2 | G_CUJ05292__46__1 | -
Fructose-bisphosphate aldolase | D-Fructose 1,6-bisphosphate ⇌ Dihydroxyacetone phosphate + Glyceraldehyde 3-phosphate | cytoplasm | 4.1.2.13 | G_CUI46908__46__1 | -
Triose-phosphate isomerase | Dihydroxyacetone phosphate ⇌ Glyceraldehyde 3-phosphate | cytoplasm | 5.3.1.1 | G_CUI63784__46__1 | -
Glyceraldehyde-3-phosphate dehydrogenase | NAD+ + Glyceraldehyde 3-phosphate + Phosphate ⇌ 3-Phospho-D-glyceroyl phosphate + H+ + NADH | cytoplasm | 1.2.1.12, 1.2.1.59 | G_CUI46048__46__1 | -
Phosphoglycerate kinase | 3-Phospho-D-glycerate + ATP ⇌ 3-Phospho-D-glyceroyl phosphate + ADP | cytoplasm | 2.7.2.3 | G_CUI46072__46__1 | -
Glucose-1-phosphate adenylyltransferase | H+ + ATP + D-Glucose 1-phosphate → ADPglucose + Diphosphate | cytoplasm | 2.7.7.27 | - | -
Glycogen synthase (ADPGlc) | ADPglucose → H+ + ADP + Glycogen | cytoplasm | 2.4.1.21 | G_CUJ33110__46__1 | -
1,4-alpha-glucan branching enzyme (glycogen -> bglycogen) | Glycogen → Branching glycogen | cytoplasm | 2.4.1.18 | G_CUJ33061__46__1 | -
Glycogen debranching enzyme (bglycogen -> glycogen) | Branching glycogen → Glycogen | cytoplasm | 2.4.1.18 | G_CUJ33061__46__1 | -
Glucose-1-phosphatase | D-Glucose 1-phosphate + H2O → Phosphate + D-Glucose | cytoplasm | 3.1.3.10 | - | -
Enolase | D-Glycerate 2-phosphate ⇌ Phosphoenolpyruvate + H2O | cytoplasm | 4.2.1.11 | G_CUI60020__46__1 or G_CUJ64652__46__1 | -
Pyruvate kinase | Phosphoenolpyruvate + H+ + ADP → ATP + Pyruvate | cytoplasm | 2.7.1.40 | G_CUJ59701__46__1 | -
Phosphoenolpyruvate synthase | ATP + H2O + Pyruvate → Phosphoenolpyruvate + 2 H+ + Phosphate + AMP | cytoplasm | 2.7.9.2 | G_CUI92091__46__1 or G_CUJ47849__46__1 or G_CUJ51945__46__1 | -
Pyruvate dehydrogenase | NAD+ + Pyruvate + CoA → Acetyl-CoA + NADH + CO2 | cytoplasm | 1.8.1.4, 1.2.1.51, 1.2.4.1, 2.3.1.12 | (G_CUI59593__46__1 or G_CUJ44377__46__1 or G_CUJ44377__46__1 or G_CUJ52756__46__1 or G_CUJ52756__46__1) and G_CUJ52770__46__1 and G_CUJ52785__46__1 and G_CUJ65985__46__1 | -
Glucose-1-phosphatase | H2O + D-Glucose 1-phosphate → D-Glucose + Phosphate | periplasm | 3.1.3.10 | - | -
Phosphoglycerate mutase | D-Glycerate 2-phosphate ⇌ 3-Phospho-D-glycerate | cytoplasm | 5.4.2.1, 5.4.2.11, 5.4.2.12 | G_CUI98511__46__1 | -
Glucose-6-phosphate phosphatase | H2O + D-Glucose 6-phosphate → Phosphate + D-Glucose | cytoplasm | 3.1.3.9, 3.1.3.58 | G_CUI71687__46__1 | -

Genes: G_CUI55451__46__1, G_CUJ59701__46__1, G_CUI60020__46__1, G_CUJ64652__46__1, G_CUI46908__46__1, G_CUI92091__46__1, G_CUJ47849__46__1, G_CUJ51945__46__1, G_CUJ30160__46__1, G_CUI36791__46__1, G_CUI46072__46__1, G_CUI46048__46__1, G_CUI59593__46__1, G_CUJ44377__46__1, G_CUJ52756__46__1, G_CUJ52770__46__1, G_CUJ52785__46__1, G_CUJ65985__46__1, G_CUI98511__46__1, G_CUI63784__46__1, G_CUJ33110__46__1, G_CUJ33061__46__1, G_CUJ05292__46__1, G_CUI71687__46__1

Subsystem: Glycolysis / Gluconeogenesis